A KEGG organism pathway
Organism: Enterococcus raffinosus (Prokaryotes > Bacteria > Bacilli > Enterococcus) (part 6 of 6)
Projected from a reference pathway through KEGG orthologs, so not all of it need apply to this organism.

Further reactions
  Maltose 6'-phosphate <=> D-Glucose 6-phosphate. H2O + Maltose 6'-phosphate <=> D-Glucose + D-Glucose 6-phosphate (R00838, EC 3.2.1.122). Catalysed by maltose-6'-phosphate glucosidase: J9537_05500, J9537_06125, J9537_13880, J9537_17330, J9537_18835.
  D-Sorbitol <=> D-Fructose. D-Sorbitol + NAD+ <=> D-Fructose + NADH + H+ (R00875, EC 1.1.1.14). Catalysed by L-iditol 2-dehydrogenase: J9537_00185, J9537_00410, J9537_01745, J9537_02870, J9537_17220, J9537_17290, J9537_17295.
  D-Ribose <=> D-Ribose 5-phosphate. ATP + D-Ribose <=> ADP + D-Ribose 5-phosphate (R01051, EC 2.7.1.15). Catalysed by ribokinase: rbsK (J9537_00295), rbsK (J9537_17080), J9537_17115.
  ADP-ribose <=> D-Ribose 5-phosphate. ADP-ribose + H2O <=> AMP + D-Ribose 5-phosphate (R01054, EC 3.6.1.13, 3.6.1.-). Catalysed by ADP-ribose diphosphatase: J9537_12740.
  Butanal <=> Butanoyl-CoA. Butanal + CoA + NAD+ <=> Butanoyl-CoA + NADH + H+ (R01172, EC 1.2.1.10). Catalysed by acetaldehyde dehydrogenase (acetylating): J9537_16375; acetaldehyde dehydrogenase / alcohol dehydrogenase: adhE.
  Butanoylphosphate <=> Butanoyl-CoA. Butanoyl-CoA + Orthophosphate <=> CoA + Butanoylphosphate (R01174, EC 2.3.1.19). Catalysed by phosphate butyryltransferase: J9537_06980, J9537_15035.
  O-Acetyl-L-homoserine <=> L-Homocysteine. O-Acetyl-L-homoserine + Hydrogen sulfide <=> L-Homocysteine + Acetate (R01287, EC 2.5.1.49). Catalysed by O-acetylhomoserine (thiol)-lyase: J9537_03945.
  L-Asparagine <=> 2-Oxosuccinamate. L-Asparagine + 2-Oxo acid <=> 2-Oxosuccinamate + L-Amino acid (R01346, EC 2.6.1.14). Catalysed by asparagine---oxo-acid transaminase: J9537_11385.
  Acyl-[acyl-carrier protein] <=> trans-2,3-Dehydroacyl-[acyl-carrier protein]. Acyl-[acyl-carrier protein] + NADP+ <=> trans-2,3-Dehydroacyl-[acyl-carrier protein] + NADPH + H+ (R01404, EC 1.3.1.10). Catalysed by enoyl-[acyl-carrier protein] reductase I: fabI.
  1,4-beta-D-Xylan <=> D-Xylose. D-Xylose + 1,4-beta-D-Xylan <=> 1,4-beta-D-Xylan + H2O (R01433, EC 3.2.1.37). Catalysed by xylan 1,4-beta-xylosidase: J9537_18695.
  Cob(I)alamin <=> Cobamide coenzyme. ATP + Cob(I)alamin <=> Triphosphate + Cobamide coenzyme (R01492, EC 2.5.1.17). Catalysed by cob(I)alamin adenosyltransferase: J9537_06410.
  Deoxycytidine <=> dCMP. dCMP + H2O <=> Deoxycytidine + Orthophosphate (R01664, EC 3.1.3.5). Catalysed by 5'-nucleotidase: J9537_02750.
  Butanoylphosphate <=> Butanoic acid. ATP + Butanoic acid <=> ADP + Butanoylphosphate (R01688, EC 2.7.2.7). Catalysed by butyrate kinase: buk (J9537_06975), buk (J9537_15040).
  (R)-S-Lactoylglutathione <=> (R)-Lactate. (R)-S-Lactoylglutathione + H2O <=> Glutathione + (R)-Lactate (R01736, EC 3.1.2.6). Catalysed by hydroxyacylglutathione hydrolase: J9537_07975.
  O-Acetyl-L-homoserine <=> L-Homoserine. Acetyl-CoA + L-Homoserine <=> CoA + O-Acetyl-L-homoserine (R01776, EC 2.3.1.31). Catalysed by homoserine O-succinyltransferase/O-acetyltransferase: metA.
  O-Acetyl-L-homoserine <=> L-Homocysteine. O-Acetyl-L-homoserine + Thiosulfate + Thioredoxin + H+ <=> L-Homocysteine + Sulfite + Thioredoxin disulfide + Acetate (R02026). Catalysed by cystathionine gamma-synthase: J9537_15300; O-acetylhomoserine (thiol)-lyase: J9537_03945.
  D-Mannitol 1-phosphate <=> D-Fructose 6-phosphate. D-Mannitol 1-phosphate + NAD+ <=> D-Fructose 6-phosphate + NADH + H+ (R00758, EC 1.1.1.17). Catalysed by mannitol-1-phosphate 5-dehydrogenase: J9537_11050, J9537_20045.
  Propane-1,2-diol <=> (S)-Lactaldehyde. Propane-1,2-diol + NAD+ <=> (S)-Lactaldehyde + NADH + H+ (R02257, EC 1.1.1.77). Catalysed by lactaldehyde reductase: fucO.
  (S)-Lactaldehyde <=> Methylglyoxal. (S)-Lactaldehyde + NADP+ <=> Methylglyoxal + NADPH + H+ (R02260, EC 1.1.1.283). Catalysed by methylglyoxal/glyoxal reductase: J9537_05920, J9537_13830, J9537_13970.
  (S)-Lactaldehyde <=> Methylglyoxal. (S)-Lactaldehyde + NAD+ <=> Methylglyoxal + NADH + H+ (R10715, EC 1.1.1.6). Catalysed by glycerol dehydrogenase: J9537_02200, J9537_08595.
  Nicotinamide-beta-riboside <=> Nicotinamide. Nicotinamide-beta-riboside + Orthophosphate <=> Nicotinamide + alpha-D-Ribose 1-phosphate (R02294, EC 2.4.2.1). Catalysed by purine-nucleoside phosphorylase: J9537_13515; purine-nucleoside phosphorylase: deoD.
  Nicotinamide-beta-riboside <=> Nicotinamide D-ribonucleotide. Nicotinamide D-ribonucleotide + H2O <=> Nicotinamide-beta-riboside + Orthophosphate (R02323, EC 3.1.3.5). Catalysed by 5'-nucleotidase: J9537_02750.
  Nicotinamide D-ribonucleotide <=> NAD+. ATP + Nicotinamide D-ribonucleotide <=> Diphosphate + NAD+ (R00137, EC 2.7.7.18). Catalysed by nicotinate-nucleotide adenylyltransferase: J9537_09755.
  Propane-1,2-diol <=> Propanal. Propane-1,2-diol <=> Propanal + H2O (R02376, EC 4.2.1.28). Catalysed by propanediol dehydratase large subunit: J9537_04795; propanediol dehydratase medium subunit: J9537_04800; propanediol dehydratase small subunit: J9537_04805.
  Propane-1-ol <=> Propanal. Propane-1-ol + NAD+ <=> Propanal + NADH + H+ (R02377, EC 1.1.1.202). Catalysed by 1-propanol dehydrogenase: J9537_04860.
  L-Rhamnose <=> L-Rhamnulose (R02437, EC 5.3.1.14). Catalysed by L-rhamnose isomerase: rhaA (J9537_12690).
  L-Rhamnulose <=> L-Rhamnulose 1-phosphate. ATP + L-Rhamnulose <=> ADP + L-Rhamnulose 1-phosphate (R03014, EC 2.7.1.5). Catalysed by rhamnulokinase: rhaB.
  L-Rhamnulose 1-phosphate <=> Glycerone phosphate. L-Rhamnulose 1-phosphate <=> Glycerone phosphate + (S)-Lactaldehyde (R02263, EC 4.1.2.19). Catalysed by rhamnulose-1-phosphate aldolase: rhaD.
  Deoxycytidine <=> Deoxyuridine. Deoxycytidine + H2O <=> Deoxyuridine + Ammonia (R02485, EC 3.5.4.5). Catalysed by cytidine deaminase: J9537_13545.
  Deoxyuridine <=> dUMP. ATP + Deoxyuridine <=> ADP + dUMP (R02099, EC 2.7.1.21). Catalysed by thymidine kinase: J9537_10710.
  Deoxyuridine <=> dUMP. dUMP + H2O <=> Deoxyuridine + Orthophosphate (R02102, EC 3.1.3.5). Catalysed by 5'-nucleotidase: J9537_02750.
  Deoxyuridine <=> Uracil. Deoxyuridine + Orthophosphate <=> Uracil + 2-Deoxy-D-ribose 1-phosphate (R02484, EC 2.4.2.2, 2.4.2.1). Catalysed by pyrimidine-nucleoside phosphorylase: J9537_13555; purine-nucleoside phosphorylase: J9537_13515; purine-nucleoside phosphorylase: deoD.
  (R)-S-Lactoylglutathione <=> Methylglyoxal. (R)-S-Lactoylglutathione <=> Glutathione + Methylglyoxal (R02530, EC 4.4.1.5). Catalysed by lactoylglutathione lyase: J9537_05995, J9537_08375, J9537_09235.
  Mannitol <=> D-Mannitol 1-phosphate. Protein N(pi)-phospho-L-histidine + Mannitol <=> Protein histidine + D-Mannitol 1-phosphate (R02704, EC 2.7.1.197). Catalysed by mannitol PTS system EIIA component: J9537_11055; mannitol PTS system EIICBA or EIICB component: J9537_11065, J9537_20055.
  beta-D-Fructose 6-phosphate <=> alpha-D-Glucose 6-phosphate. alpha-D-Glucose 6-phosphate <=> beta-D-Fructose 6-phosphate (R02740, EC 5.3.1.9). Catalysed by glucose-6-phosphate isomerase: J9537_08895.
  2-Deoxy-D-ribose 1-phosphate <=> 2-Deoxy-D-ribose 5-phosphate (R02749, EC 5.4.2.7). Catalysed by phosphopentomutase: deoB.
  2-Deoxy-D-ribose 5-phosphate <=> D-Glyceraldehyde 3-phosphate. 2-Deoxy-D-ribose 5-phosphate <=> D-Glyceraldehyde 3-phosphate + Acetaldehyde (R01066, EC 4.1.2.4). Catalysed by deoxyribose-phosphate aldolase: deoC (J9537_02850), deoC (J9537_13550), deoC (J9537_15985), deoC (J9537_20130).
  2-Deoxy-D-ribose 5-phosphate <=> Deoxyribose. 2-Deoxy-D-ribose 5-phosphate + ADP <=> Deoxyribose + ATP (R02750, EC 2.7.1.15). Catalysed by ribokinase: rbsK, J9537_17115.
  3-Oxoacyl-[acyl-carrier protein] <=> (3R)-3-Hydroxyacyl-[acyl-carrier protein]. (3R)-3-Hydroxyacyl-[acyl-carrier protein] + NADP+ <=> 3-Oxoacyl-[acyl-carrier protein] + NADPH + H+ (R02767, EC 1.1.1.100). Catalysed by 3-oxoacyl-[acyl-carrier protein] reductase: J9537_00435, J9537_00750, J9537_03870, fabG.
  (3R)-3-Hydroxyacyl-[acyl-carrier protein] <=> trans-2,3-Dehydroacyl-[acyl-carrier protein]. (3R)-3-Hydroxyacyl-[acyl-carrier protein] <=> trans-2,3-Dehydroacyl-[acyl-carrier protein] + H2O (R10208, EC 4.2.1.59). Catalysed by 3-hydroxyacyl-[acyl-carrier-protein] dehydratase: fabZ.
  UDP-N-acetylmuramoyl-L-alanine <=> UDP-N-acetylmuramoyl-L-alanyl-D-glutamate. ATP + UDP-N-acetylmuramoyl-L-alanine + D-Glutamate <=> ADP + Orthophosphate + UDP-N-acetylmuramoyl-L-alanyl-D-glutamate (R02783, EC 6.3.2.9). Catalysed by UDP-N-acetylmuramoylalanine--D-glutamate ligase: J9537_10295.
  UDP-N-acetylmuramoyl-L-alanyl-gamma-D-glutamyl-L-lysine <=> UDPMurNAc(oyl-L-Ala-D-gamma-Glu-L-Lys-D-Ala-D-Ala). ATP + UDP-N-acetylmuramoyl-L-alanyl-gamma-D-glutamyl-L-lysine + D-Alanyl-D-alanine <=> ADP + Orthophosphate + UDPMurNAc(oyl-L-Ala-D-gamma-Glu-L-Lys-D-Ala-D-Ala) (R04573, EC 6.3.2.10). Catalysed by UDP-N-acetylmuramoyl-tripeptide--D-alanyl-D-alanine ligase: J9537_01605.
  UDPMurNAc(oyl-L-Ala-D-gamma-Glu-L-Lys-D-Ala-D-Ala) <=> MurAc(oyl-L-Ala-D-gamma-Glu-L-Lys-D-Ala-D-Ala)-diphospho-undecaprenol. UDPMurNAc(oyl-L-Ala-D-gamma-Glu-L-Lys-D-Ala-D-Ala) + di-trans,poly-cis-Undecaprenyl phosphate <=> UMP + MurAc(oyl-L-Ala-D-gamma-Glu-L-Lys-D-Ala-D-Ala)-diphospho-undecaprenol (R05629, EC 2.7.8.13). Catalysed by phospho-N-acetylmuramoyl-pentapeptide-transferase: J9537_10300.
  MurAc(oyl-L-Ala-D-gamma-Glu-L-Lys-D-Ala-D-Ala)-diphospho-undecaprenol <=> Undecaprenyl-diphospho-N-acetylmuramoyl-(N-acetylglucosamine)-L-alanyl-gamma-D-glutamyl-L-lysyl-D-alanyl-D-alanine. MurAc(oyl-L-Ala-D-gamma-Glu-L-Lys-D-Ala-D-Ala)-diphospho-undecaprenol + UDP-N-acetyl-alpha-D-glucosamine <=> Undecaprenyl-diphospho-N-acetylmuramoyl-(N-acetylglucosamine)-L-alanyl-gamma-D-glutamyl-L-lysyl-D-alanyl-D-alanine + UDP (R05662, EC 2.4.1.227). Catalysed by UDP-N-acetylglucosamine--N-acetylmuramyl-(pentapeptide) pyrophosphoryl-undecaprenol N-acetylglucosamine transferase: murG.
  Undecaprenyl-diphospho-N-acetylmuramoyl-(N-acetylglucosamine)-L-alanyl-gamma-D-glutamyl-L-lysyl-D-alanyl-D-alanine <=> Undecaprenyl-diphospho-N-acetylmuramoyl-(N-acetylglucosamine)-L-alanyl-D-isoglutaminyl-L-lysyl-D-alanyl-D-alanine. ATP + Undecaprenyl-diphospho-N-acetylmuramoyl-(N-acetylglucosamine)-L-alanyl-gamma-D-glutamyl-L-lysyl-D-alanyl-D-alanine + Ammonia <=> ADP + Orthophosphate + Undecaprenyl-diphospho-N-acetylmuramoyl-(N-acetylglucosamine)-L-alanyl-D-isoglutaminyl-L-lysyl-D-alanyl-D-alanine (R05030, EC 6.3.5.13). Catalysed by lipid II isoglutaminyl synthase (glutamine-hydrolysing): J9537_10740; lipid II isoglutaminyl synthase (glutamine-hydrolysing): J9537_10735.
  L-Sorbose <=> Sorbose 1-phosphate. Protein N(pi)-phospho-L-histidine + L-Sorbose <=> Protein histidine + Sorbose 1-phosphate (R04076, EC 2.7.1.206). Catalysed by sorbose PTS system EIIA component: J9537_13595; sorbose PTS system EIIB component: J9537_13590; sorbose PTS system EIIC component: J9537_13585; sorbose PTS system EIID component: J9537_13580.
  Pantetheine <=> Pantetheine 4'-phosphate. ATP + Pantetheine <=> ADP + Pantetheine 4'-phosphate (R02971, EC 2.7.1.33). Catalysed by type I pantothenate kinase: J9537_13640.
  3-Mercaptolactate <=> Mercaptopyruvate. 3-Mercaptolactate + NAD+ <=> Mercaptopyruvate + NADH + H+ (R03104, EC 1.1.1.27). Catalysed by L-lactate dehydrogenase: J9537_05425, J9537_13100.
  UDP-N-acetylmuramoyl-L-alanine <=> UDP-N-acetylmuramate. ATP + UDP-N-acetylmuramate + L-Alanine <=> ADP + Orthophosphate + UDP-N-acetylmuramoyl-L-alanine (R03193, EC 6.3.2.8). Catalysed by UDP-N-acetylmuramate--alanine ligase: J9537_08350.
  O-Acetyl-L-homoserine <=> L-Cystathionine. O-Acetyl-L-homoserine + L-Cysteine <=> L-Cystathionine + Acetate (R03217, EC 2.5.1.48). Catalysed by cystathionine gamma-synthase: J9537_15300.
  2-Carboxy-2,5-dihydro-5-oxofuran-2-acetate <=> 2-Oxo-2,3-dihydrofuran-5-acetate. 2-Carboxy-2,5-dihydro-5-oxofuran-2-acetate <=> 2-Oxo-2,3-dihydrofuran-5-acetate + CO2 (R03470, EC 4.1.1.44). Catalysed by 4-carboxymuconolactone decarboxylase: J9537_00540, J9537_16130.
  2',3'-Cyclic AMP <=> 3'-AMP. 2',3'-Cyclic AMP + H2O <=> 3'-AMP (R03537, EC 3.1.4.16). Catalysed by 2',3'-cyclic-nucleotide 2'-phosphodiesterase / 3'-nucleotidase: J9537_15495; 2',3'-cyclic-nucleotide 2'-phosphodiesterase: J9537_13290.
  3'-AMP <=> Adenosine. 3'-AMP + H2O <=> Adenosine + Orthophosphate (R01562, EC 3.1.3.6). Catalysed by 2',3'-cyclic-nucleotide 2'-phosphodiesterase / 3'-nucleotidase: J9537_15495.
  2',3'-Cyclic UMP <=> 3'-UMP. 2',3'-Cyclic UMP + H2O <=> 3'-UMP (R03538, EC 3.1.4.16). Catalysed by 2',3'-cyclic-nucleotide 2'-phosphodiesterase / 3'-nucleotidase: J9537_15495; 2',3'-cyclic-nucleotide 2'-phosphodiesterase: J9537_13290.
  3'-UMP <=> Uridine. 3'-UMP + H2O <=> Uridine + Orthophosphate (R01877, EC 3.1.3.6). Catalysed by 2',3'-cyclic-nucleotide 2'-phosphodiesterase / 3'-nucleotidase: J9537_15495.
  Carbamate <=> Carbamoyl phosphate. ATP + Carbamate <=> ADP + Carbamoyl phosphate (R01395, EC 2.7.2.2, 6.3.5.5). Catalysed by carbamate kinase: arcC; carbamoyl-phosphate synthase large subunit: carB; carbamoyl-phosphate synthase small subunit: J9537_07655.
  D-Allulose 6-phosphate <=> D-Fructose 6-phosphate (R09031, EC 5.1.3.-). Catalysed by D-allulose-6-phosphate 3-epimerase: J9537_14230, J9537_17205.
  L-Selenocysteine <=> L-Alanine + Hydrogen selenide. L-Selenocysteine + Reduced acceptor <=> Hydrogen selenide + L-Alanine + Acceptor (R03599, EC 4.4.1.16). Catalysed by cysteine desulfurase / selenocysteine lyase: J9537_10600.
  Hydrogen selenide <=> Selenophosphoric acid. ATP + Hydrogen selenide + H2O <=> AMP + Selenophosphoric acid + Orthophosphate (R03595, EC 2.7.9.3). Catalysed by selenide, water dikinase: selD (J9537_18515).
  Selenophosphoric acid <=> L-Selenocysteinyl-tRNA(Sec). L-Seryl-tRNA(Sec) + Selenophosphoric acid <=> L-Selenocysteinyl-tRNA(Sec) + Orthophosphate (R08219, EC 2.9.1.1). Catalysed by L-seryl-tRNA(Ser) seleniumtransferase: J9537_02315, J9537_09275, J9537_11930, J9537_18540.
  Phylloquinone <=> Phylloquinol. Phylloquinone + NADH + H+ <=> Phylloquinol + NAD+ (R03816, EC 1.6.5.2). Catalysed by NAD(P)H dehydrogenase (quinone): J9537_08820.
  Glutaminyl-tRNA <=> L-Glutamyl-tRNA(Gln). Glutaminyl-tRNA + L-Glutamate + Orthophosphate + ADP <=> L-Glutamyl-tRNA(Gln) + L-Glutamine + ATP + H2O (R03905, EC 6.3.5.7). Catalysed by aspartyl-tRNA(Asn)/glutamyl-tRNA(Gln) amidotransferase subunit A: gatA (J9537_08420); aspartyl-tRNA(Asn)/glutamyl-tRNA(Gln) amidotransferase subunit B: gatB (J9537_08415); aspartyl-tRNA(Asn)/glutamyl-tRNA(Gln) amidotransferase subunit C: gatC (J9537_08425).
  L-Glutamyl-tRNA(Gln) <=> L-Glutamate. ATP + L-Glutamate + tRNA(Gln) <=> AMP + Diphosphate + L-Glutamyl-tRNA(Gln) (R03651, EC 6.1.1.24). Catalysed by nondiscriminating glutamyl-tRNA synthetase: J9537_00695, J9537_13455.
  2',3'-Cyclic CMP <=> 3'-CMP. 2',3'-Cyclic CMP + H2O <=> 3'-CMP (R03929, EC 3.1.4.16). Catalysed by 2',3'-cyclic-nucleotide 2'-phosphodiesterase / 3'-nucleotidase: J9537_15495; 2',3'-cyclic-nucleotide 2'-phosphodiesterase: J9537_13290.
  3'-CMP <=> Cytidine. 3'-CMP + H2O <=> Cytidine + Orthophosphate (R02370, EC 3.1.3.6). Catalysed by 2',3'-cyclic-nucleotide 2'-phosphodiesterase / 3'-nucleotidase: J9537_15495.
  2-Aminoethylphosphonate <=> Phosphonoacetaldehyde. 2-Aminoethylphosphonate + Pyruvate <=> Phosphonoacetaldehyde + L-Alanine (R04152, EC 2.6.1.37). Catalysed by 2-aminoethylphosphonate-pyruvate transaminase: phnW (J9537_14180).
  Globoside <=> alpha-D-Galactosyl-(1->4)-beta-D-galactosyl-(1->4)-beta-D-glucosyl-(1<->1)-ceramide. alpha-D-Galactosyl-(1->4)-beta-D-galactosyl-(1->4)-beta-D-glucosyl-(1<->1)-ceramide + N-Acetyl-D-galactosamine <=> Globoside + H2O (R04184, EC 3.2.1.52). Catalysed by hexosaminidase: J9537_18080.
  alpha-D-Galactosyl-(1->4)-beta-D-galactosyl-(1->4)-beta-D-glucosyl-(1<->1)-ceramide <=> Lactosylceramide. alpha-D-Galactosyl-(1->4)-beta-D-galactosyl-(1->4)-beta-D-glucosyl-(1<->1)-ceramide + H2O <=> D-Galactose + Lactosylceramide (R03618, EC 3.2.1.22). Catalysed by alpha-galactosidase: J9537_15415, J9537_19600.
  4-Hydroxyphenylethanol <=> 4-Hydroxyphenylacetaldehyde. 4-Hydroxyphenylethanol + NAD+ <=> 4-Hydroxyphenylacetaldehyde + NADH + H+ (R04304, EC 1.1.1.90). Catalysed by aryl-alcohol dehydrogenase: J9537_15045.
  N-Acetyl-D-galactosaminyl-(N-acetylneuraminyl)-D-galactosyl-D-glucosylceramide <=> GM3. N-Acetyl-D-galactosaminyl-(N-acetylneuraminyl)-D-galactosyl-D-glucosylceramide + H2O <=> GM3 + N-Acetyl-D-galactosamine (R04586, EC 3.2.1.52). Catalysed by hexosaminidase: J9537_18080.
  Phenylpropanoate <=> trans-Cinnamate. Phenylpropanoate + NAD+ <=> trans-Cinnamate + NADH + H+ (R02252, EC 1.3.1.31). Catalysed by 2-enoate reductase: J9537_02075, J9537_15710.
  L-Selenocysteine <=> L-Selenocystathionine. O-Phosphorylhomoserine + L-Selenocysteine <=> L-Selenocystathionine + Orthophosphate (R04944, EC 2.5.1.48). Catalysed by cystathionine gamma-synthase: J9537_15300.
  L-Selenocystathionine <=> Selenohomocysteine. L-Selenocystathionine + H2O <=> Selenohomocysteine + Ammonia + Pyruvate (R04941, EC 4.4.1.13). Catalysed by cysteine-S-conjugate beta-lyase: J9537_11735, J9537_14890; cysteine-S-conjugate beta-lyase: J9537_02280, J9537_03065, J9537_14295, J9537_15305, J9537_19130.
  Selenohomocysteine <=> L-Selenomethionine. Selenohomocysteine + 5-Methyltetrahydropteroyltri-L-glutamate <=> L-Selenomethionine + Tetrahydropteroyltri-L-glutamate (R09365, EC 2.1.1.14). Catalysed by 5-methyltetrahydropteroyltriglutamate--homocysteine methyltransferase: metE.
  L-Selenomethionine <=> Selenomethionyl-tRNA(Met). ATP + L-Selenomethionine + tRNA(Met) <=> AMP + Diphosphate + Selenomethionyl-tRNA(Met) (R04773, EC 6.1.1.10). Catalysed by methionyl-tRNA synthetase: metG (J9537_12560).
  L-Selenocysteine <=> L-Selenocystathionine. O-Succinyl-L-homoserine + L-Selenocysteine <=> L-Selenocystathionine + Succinate (R04946, EC 2.5.1.48). Catalysed by cystathionine gamma-synthase: J9537_15300.
  GA2 <=> Lactosylceramide. GA2 + H2O <=> Lactosylceramide + N-Acetyl-D-galactosamine (R03492, EC 3.2.1.52). Catalysed by hexosaminidase: J9537_18080.
  2',3'-Cyclic GMP <=> Guanosine 3'-phosphate. 2',3'-Cyclic GMP + H2O <=> Guanosine 3'-phosphate (R05135, EC 3.1.4.16). Catalysed by 2',3'-cyclic-nucleotide 2'-phosphodiesterase / 3'-nucleotidase: J9537_15495; 2',3'-cyclic-nucleotide 2'-phosphodiesterase: J9537_13290.
  Guanosine 3'-phosphate <=> Guanosine. Guanosine 3'-phosphate + H2O <=> Guanosine + Orthophosphate (R02148, EC 3.1.3.6). Catalysed by 2',3'-cyclic-nucleotide 2'-phosphodiesterase / 3'-nucleotidase: J9537_15495.
  trans-3-Chloroallyl aldehyde <=> trans-3-Chloro-2-propene-1-ol. trans-3-Chloro-2-propene-1-ol + NAD+ <=> trans-3-Chloroallyl aldehyde + NADH + H+ (R05233, EC 1.1.1.1). Catalysed by acetaldehyde dehydrogenase / alcohol dehydrogenase: adhE.
  cis-3-Chloroallyl aldehyde <=> cis-3-Chloro-2-propene-1-ol. cis-3-Chloro-2-propene-1-ol + NAD+ <=> cis-3-Chloroallyl aldehyde + NADH + H+ (R05234, EC 1.1.1.1). Catalysed by acetaldehyde dehydrogenase / alcohol dehydrogenase: adhE.
  Chloroacetic acid <=> Glycolate. Chloroacetic acid + H2O <=> Glycolate + Hydrochloric acid (R05287, EC 3.8.1.2). Catalysed by 2-haloacid dehalogenase: J9537_01285.
  4-Chlorocatechol <=> 5-Chloro-2-hydroxymuconic semialdehyde. 4-Chlorocatechol + Oxygen <=> 5-Chloro-2-hydroxymuconic semialdehyde (R05406, EC 1.13.11.2). Catalysed by catechol 2,3-dioxygenase: J9537_10755, J9537_13685.
  Cobalt-precorrin 3 <=> Cobalt-precorrin 4. Cobalt-precorrin 3 + S-Adenosyl-L-methionine <=> Cobalt-precorrin 4 + S-Adenosyl-L-homocysteine (R05809, EC 2.1.1.131). Catalysed by precorrin-3B C17-methyltransferase / cobalt-factor III methyltransferase: cobJ.
  D-Sorbitol <=> Sorbitol 6-phosphate. Protein N(pi)-phospho-L-histidine + D-Sorbitol <=> Protein histidine + Sorbitol 6-phosphate (R05820, EC 2.7.1.198). Catalysed by glucitol/sorbitol PTS system EIIA component: J9537_00235, J9537_00275, J9537_10775, J9537_17985; glucitol/sorbitol PTS system EIIB component: J9537_00230, J9537_00270, J9537_17990; glucitol/sorbitol PTS system EIIC component: srlA (J9537_00225), J9537_00265, J9537_17995.
  Sorbitol 6-phosphate <=> Sorbose 1-phosphate. Sorbitol 6-phosphate + NADP+ <=> Sorbose 1-phosphate + NADPH + H+ (R03234, EC 1.1.1.-). Catalysed by L-sorbose 1-phosphate reductase: J9537_13575.
  Sorbitol 6-phosphate <=> D-Fructose 6-phosphate. Sorbitol 6-phosphate + NAD+ <=> D-Fructose 6-phosphate + NADH + H+ (R07133, EC 1.1.1.140). Catalysed by sorbitol-6-phosphate 2-dehydrogenase: J9537_00210, J9537_13600, J9537_17285.
  L-Allothreonine <=> Glycine. L-Allothreonine <=> Glycine + Acetaldehyde (R06171, EC 4.1.2.48). Catalysed by threonine aldolase: J9537_11670.
  (R)-Lipoate <=> Lipoyl-AMP. ATP + (R)-Lipoate <=> Diphosphate + Lipoyl-AMP (R07770, EC 6.3.1.20). Catalysed by lipoate---protein ligase: J9537_11215.
  N-Acetyl-D-galactosamine <=> N-Acetyl-D-galactosamine 6-phosphate. N-Acetyl-D-galactosamine + Protein N(pi)-phospho-L-histidine <=> N-Acetyl-D-galactosamine 6-phosphate + Protein histidine (R08366, EC 2.7.1.-). Catalysed by N-acetylgalactosamine PTS system EIIA component: J9537_04370; N-acetylgalactosamine PTS system EIIB component: agaB (J9537_04380); N-acetylgalactosamine PTS system EIIC component: J9537_04385; N-acetylgalactosamine PTS system EIID component: J9537_04390.
  D-Galactosamine <=> D-Galactosamine 6-phosphate. D-Galactosamine + Protein N(pi)-phospho-L-histidine <=> D-Galactosamine 6-phosphate + Protein histidine (R08367, EC 2.7.1.-). Catalysed by N-acetylgalactosamine PTS system EIIA component: J9537_04370.
  1D-chiro-Inositol <=> 1-Keto-D-chiro-inositol. 1D-chiro-Inositol + NAD+ <=> 1-Keto-D-chiro-inositol + NADH + H+ (R09951, EC 1.1.1.369). Catalysed by myo-inositol 2-dehydrogenase / D-chiro-inositol 1-dehydrogenase: J9537_02865.
  scyllo-Inositol <=> 2,4,6/3,5-Pentahydroxycyclohexanone. scyllo-Inositol + NADP+ <=> 2,4,6/3,5-Pentahydroxycyclohexanone + NADPH + H+ (R09954, EC 1.1.1.-). Catalysed by scyllo-inositol 2-dehydrogenase (NADP+): J9537_16190.
  Linamarin <=> Acetone cyanohydrin. Linamarin + H2O <=> Acetone cyanohydrin + beta-D-Glucose (R10040, EC 3.2.1.21). Catalysed by beta-glucosidase: J9537_19435; beta-glucosidase: J9537_02565.
  Maltose 6'-phosphate <=> Maltose. Maltose 6'-phosphate + H2O <=> Maltose + Orthophosphate (R10486, EC 3.1.3.90). Catalysed by maltose 6'-phosphate phosphatase: J9537_05375.
  Propane-1,2-diol <=> Hydroxyacetone. Propane-1,2-diol + NAD+ <=> Hydroxyacetone + NADH + H+ (R10717, EC 1.1.1.6). Catalysed by glycerol dehydrogenase: J9537_02200, J9537_08595.
  (S)-2-Aminobutanoate <=> 2-Oxobutanoate. (S)-2-Aminobutanoate + 2-Oxoglutarate <=> 2-Oxobutanoate + L-Glutamate (R10991, EC 2.6.1.42). Catalysed by branched-chain amino acid aminotransferase: J9537_07385.
  (S)-2-Aminobutanoate <=> gamma-L-Glutamyl-L-2-aminobutyrate. ATP + L-Glutamate + (S)-2-Aminobutanoate <=> ADP + Orthophosphate + gamma-L-Glutamyl-L-2-aminobutyrate (R10993, EC 6.3.2.2). Catalysed by glutamate---cysteine ligase: gshAB.
  (R)-Lipoate <=> Enzyme N6-(lipoyl)lysine. ATP + (R)-Lipoate + [Lipoyl-carrier protein]-L-lysine <=> Protein N6-(lipoyl)lysine + AMP + Diphosphate (R11143, EC 6.3.1.20). Catalysed by lipoate---protein ligase: J9537_11215.
  Acyl-[acyl-carrier protein] <=> Acyl phosphate. Acyl-[acyl-carrier protein] + Orthophosphate <=> Acyl phosphate + Acyl-carrier protein (R12240, EC 2.3.1.274). Catalysed by phosphate acyltransferase: plsX (J9537_01525).
  (R)-Lipoate <=> Lipoylprotein. ATP + (R)-Lipoate + Glycine cleavage system H <=> Lipoylprotein + AMP + Diphosphate (R12433, EC 6.3.1.20). Catalysed by lipoate---protein ligase: J9537_11215.
  Dihydrolipoate <=> Dihydrolipoyl-AMP. ATP + Dihydrolipoate <=> Dihydrolipoyl-AMP + Diphosphate (R12434). Catalysed by lipoate---protein ligase: J9537_11215.
  Daidzin <=> Daidzein. Daidzin + H2O <=> Daidzein + beta-D-Glucose (R13051, EC 3.2.1.21). Catalysed by beta-glucosidase: J9537_19435; beta-glucosidase: J9537_02565.
  Acyl-[acyl-carrier protein] + Malonyl-[acyl-carrier protein] <=> 3-Oxoacyl-[acyl-carrier protein] + CO2 + Acyl-carrier protein (R02768, EC 2.3.1.179). Catalysed by 3-oxoacyl-[acyl-carrier-protein] synthase II: fabF.

Other genes on the map
  J9537_09690: penicillin-binding protein 2 [K00687]
  atpB (J9537_03550): F0F1 ATP synthase subunit A [K02108]
  atpF (J9537_03560): F0F1 ATP synthase subunit B [K02109]
  atpE (J9537_03555): ATP synthase F0 subunit C [K02110]
  atpA (J9537_03570): F0F1 ATP synthase subunit alpha [K02111; EC 7.1.2.2, 7.2.2.1]
  atpD (J9537_03580): F0F1 ATP synthase subunit beta [K02112; EC 7.1.2.2, 7.2.2.1]
  J9537_03565: F0F1 ATP synthase subunit delta [K02113]
  J9537_03585: F0F1 ATP synthase subunit epsilon [K02114]
  J9537_03575: F0F1 ATP synthase subunit gamma [K02115]
  J9537_05975: V-type ATP synthase subunit A [K02117; EC 7.1.2.2, 7.2.2.1]
  J9537_05980: V-type ATP synthase subunit B [K02118]
  J9537_05965: V-type ATPase subunit [K02119]
  J9537_05985: V-type ATP synthase subunit D [K02120]
  J9537_05960: hypothetical protein [K02121]
  J9537_05970: V-type ATP synthase subunit F [K02122]
  J9537_05950: V-type ATP synthase subunit I [K02123]
  J9537_05955: V-type ATP synthase subunit K [K02124]
  nagB (J9537_11030): glucosamine-6-phosphate deaminase [K02564; EC 3.5.99.6]
  J9537_03880: penicillin-binding protein [K03693]
  J9537_07315: NAD(P)/FAD-dependent oxidoreductase [K03885; EC 1.6.5.9]
  J9537_20250: NAD(P)/FAD-dependent oxidoreductase [K03885; EC 1.6.5.9]
  J9537_07485: PBP1A family penicillin-binding protein [K05366; EC 2.4.99.28, 3.4.16.4]
  J9537_19455: penicillin-binding protein [K05366; EC 2.4.99.28, 3.4.16.4]
  J9537_11485: D-alanyl-D-alanine carboxypeptidase [K07258; EC 3.4.16.4]
  J9537_06895: M15 family metallopeptidase [K07260; EC 3.4.17.14]
  J9537_12825: PBP1A family penicillin-binding protein [K12555; EC 2.4.99.28, 3.4.16.4]
  J9537_10305: PASTA domain-containing protein [K12556]
  J9537_07870: penicillin-binding transpeptidase domain-containing protein [K18149]
  J9537_15440: penicillin-binding transpeptidase domain-containing protein [K18149]

Name of this pathway: Metabolic pathways - Enterococcus raffinosus
KEGG pathway eraf01100

Modules complete in this genome
  Lysine biosynthesis, DAP dehydrogenase pathway, aspartate => lysine (M00526)
  Valine/isoleucine biosynthesis, pyruvate => valine / 2-oxobutanoate => isoleucine (M00019)
  Cysteine biosynthesis, serine => cysteine (M00021)
  Tryptophan biosynthesis, chorismate => tryptophan (M00023)
  C10-C20 isoprenoid biosynthesis, bacteria (M00364)
  Histidine biosynthesis, PRPP => histidine (M00026)
  Ornithine biosynthesis, glutamate => ornithine (M00028)
  De novo purine biosynthesis, PRPP + glutamine => IMP (M00048)
  Adenine ribonucleotide biosynthesis, IMP => ADP,ATP (M00049)
  Guanine ribonucleotide biosynthesis, IMP => GDP,GTP (M00050)
  Pyrimidine ribonucleotide biosynthesis, UMP => UDP/UTP,CDP/CTP (M00052)
  Deoxyribonucleotide biosynthesis, ADP/GDP/CDP/UDP => dATP/dGTP/dCTP/dUTP (M00053)
  C1-unit interconversion, prokaryotes (M00140)
  Formaldehyde assimilation, ribulose monophosphate pathway (M00345)
  Citrate cycle, first carbon oxidation, oxaloacetate => 2-oxoglutarate (M00010)
  Glycolysis, core module involving three-carbon compounds (M00002)
  Gluconeogenesis, oxaloacetate => fructose-6P (M00003)
  Pentose phosphate pathway (Pentose phosphate cycle) (M00004)
  PRPP biosynthesis, ribose-5P => PRPP (M00005)
  Pentose phosphate pathway, oxidative phase, glucose-6P => ribulose-5P (M00006)
  Glycolysis (Embden-Meyerhof pathway), glucose => pyruvate (M00001)
  Pentose phosphate pathway, non-oxidative phase, fructose-6P => ribose-5P (M00007)
  Proline biosynthesis, glutamate => proline (M00015)
  Lysine biosynthesis, succinyl-DAP pathway, aspartate => lysine (M00016)
  Methionine biosynthesis, aspartate => homoserine => methionine (M00017)
  Threonine biosynthesis, aspartate => homoserine => threonine (M00018)
  Coenzyme A biosynthesis, pantothenate => CoA (M00120)
  UDP-Glc biosynthesis, Glc => UDP-Glc (M00549)
  Ascorbate degradation, ascorbate => D-xylulose-5P (M00550)
  Galactose degradation, Leloir pathway, galactose => alpha-D-glucose-1P (M00632)
  UDP-Gal biosynthesis, Gal => UDP-Gal (M00554)
  Isoleucine biosynthesis, threonine => 2-oxobutanoate => isoleucine (M00570)
  F-type ATPase, prokaryotes and chloroplasts (M00157)
  Phosphate acetyltransferase-acetate kinase pathway, acetyl-CoA => acetate (M00579)
  Pentose phosphate pathway, archaea, fructose-6P => ribose-5P (M00580)
  Leucine biosynthesis, 2-oxoisovalerate => 2-oxoisocaproate (M00432)
  Fatty acid biosynthesis, initiation (M00082)
  Fatty acid biosynthesis, elongation (M00083)
  Pyruvate oxidation, pyruvate => acetyl-CoA (M00307)
  Arginine biosynthesis, ornithine => arginine (M00844)
  dTDP-L-Rha biosynthesis, Glc-1P => dTDP-L-Rha (M00793)
  Glycogen biosynthesis, glucose-1P => glycogen/starch (M00854)
  Pyrimidine deoxyribonucleotide biosynthesis, UDP => dTTP (M00938)
  UDP-GlcNAc biosynthesis, prokaryotes, Fru-6P => UDP-GlcNAc (M00909)
  Thiamine salvage pathway, HMP/HET => TMP (M00899)
  Cobalamin biosynthesis, anaerobic, uroporphyrinogen III => sirohydrochlorin => cobyrinate a,c-diamide (M00924)
  UDP-MurNAc biosynthesis, Fru-6P => UDP-MurNAc (M00995)
  UDP-Galf biosynthesis, UDP-Glc => UDP-Galf (M01004)

Related pathways
  Glycolysis / Gluconeogenesis; Citrate cycle (TCA cycle); Pentose phosphate pathway; Pentose and glucuronate interconversions; Fructose and mannose metabolism; Galactose metabolism; Ascorbate and aldarate metabolism; Fatty acid biosynthesis; Ubiquinone and other terpenoid-quinone biosynthesis; Oxidative phosphorylation; Arginine biosynthesis; Purine metabolism; Pyrimidine metabolism; Alanine, aspartate and glutamate metabolism; Glycine, serine and threonine metabolism; Monobactam biosynthesis; Cysteine and methionine metabolism; Valine, leucine and isoleucine degradation; Valine, leucine and isoleucine biosynthesis; Lysine biosynthesis; Lysine degradation; Penicillin and cephalosporin biosynthesis; Arginine and proline metabolism; Carbapenem biosynthesis; Histidine metabolism; Tyrosine metabolism; Phenylalanine metabolism; Chlorocyclohexane and chlorobenzene degradation; Benzoate degradation; Tryptophan metabolism; Phenylalanine, tyrosine and tryptophan biosynthesis; Novobiocin biosynthesis; Taurine and hypotaurine metabolism; Phosphonate and phosphinate metabolism; Selenocompound metabolism; Cyanoamino acid metabolism; D-Amino acid metabolism; Glutathione metabolism; Starch and sucrose metabolism; Other glycan degradation; Amino sugar and nucleotide sugar metabolism; Streptomycin biosynthesis; Polyketide sugar unit biosynthesis; Acarbose and validamycin biosynthesis; O-Antigen nucleotide sugar biosynthesis; O-Antigen repeat unit biosynthesis; Exopolysaccharide biosynthesis; Peptidoglycan biosynthesis; Teichoic acid biosynthesis; Glycerolipid metabolism; Inositol phosphate metabolism; Glycerophospholipid metabolism; Sphingolipid metabolism; Pyruvate metabolism; Xylene degradation; Chloroalkane and chloroalkene degradation; Naphthalene degradation; Aminobenzoate degradation; Glyoxylate and dicarboxylate metabolism; Propanoate metabolism; Styrene degradation; Butanoate metabolism; C5-Branched dibasic acid metabolism; One carbon pool by folate; Methane metabolism; Carbon fixation by Calvin cycle; Other carbon fixation pathways; Thiamine metabolism; Riboflavin metabolism; Vitamin B6 metabolism; Nicotinate and nicotinamide metabolism; Pantothenate and CoA biosynthesis; Biotin metabolism; Lipoic acid metabolism; Folate biosynthesis; Atrazine degradation; Porphyrin metabolism; Terpenoid backbone biosynthesis; Nitrogen metabolism; Sulfur metabolism; Degradation of flavonoids; Biosynthesis of various plant secondary metabolites
